phaeogem Phytophthora infestans: PWY-8346
Organism: Phytophthora infestans
4 reactions and 9 genes.

1. L-glutamate:ferredoxin oxidoreductase (transaminating)
   2-oxoglutarate + L-glutamine + 2 a reduced ferredoxin [iron-sulfur] cluster + 2 H+ => 2 L-glutamate + 2 an oxidized ferredoxin [iron-sulfur] cluster  (cytosol)
   Genes: PITG_12037T0 and PITG_16280T0

2. 4-Aminobutanoate:2-oxoglutarate aminotransferase
   4-aminobutanoate + 2-oxoglutarate <=> L-glutamate + succinate semialdehyde  (cytosol)
   Genes: (PITG_05225T0) or (PITG_00623T0)

3. L-Glutamate 1-carboxy-lyase
   H+ + L-glutamate => CO2 + 4-aminobutanoate  (cytosol)
   Genes: (PITG_06267T0 and PITG_06265T0) or (PITG_02594T0)

4. Succinate-semialdehyde:NAD+ oxidoreductase
   succinate semialdehyde + H2O + NAD+ => succinate + NADH + 2 H+  (cytosol)
   Genes: (PITG_01549T0) or (PITG_01909T0)